Phenylobacterium-zucineum (paromita98/RECONSTRUCTION-OF-GENOME-SCALE-METABOLIC-MODEL): 2,5-dichlorotoluene degradation
Organism: Phenylobacterium zucineum
4 reactions and 1 gene.

reaction | equation | compartment | EC | gene rule | PMID
rxn04646_c0: rxn04646 | H+ + O2 + NADH + Trichlorobenzene A -> NAD + 3,4,6-Trichloro-cis-1,2-dihydroxycyclohexa-3,5-diene | cytosol | 1.14.12.26 | NC_011144_1_211762_212964 | -
rxn04671_c0: rxn04671 | H+ + O2 + NADH + Chlorobenzene -> NAD + 3-Chloro-cis-1,2-dihydroxycyclohexa-3,5-diene | cytosol | 1.14.12.26 | NC_011144_1_211762_212964 | -
rxn25893_c0: RXN-9853 | H+ + O2 + NADH + 1,3-Dichlorobenzene -> NAD + (1R,2S)-3,5-dichlorocyclohexa-3,5-diene-1,2-diol | cytosol | 1.14.12.26 | NC_011144_1_211762_212964 | -
rxn25906_c0: RXN-9878 | H+ + O2 + NADH + o-Dichlorobenzene -> NAD + (1R,2S)-3,4-dichlorocyclohexa-3,5-diene-1,2-diol | cytosol | 1.14.12.26 | NC_011144_1_211762_212964 | -